208224.0 (lanl/friendlyNets): Fatty acid biosynthesis
Organism: Enterobacter kobei
35 reactions and 14 genes.
The model file names no subsystems; reactions are grouped by the subsystem or pathway that their identifiers have in BiGG, VMH, KEGG or MetaCyc, so a group may be only a fragment of its pathway.

- (R)-3-Hydroxyoctanoyl-[acyl-carrier protein] <-> (2E)-Octenoyl-[acp] + H2O in the cytosol. (3R)-3-Hydroxybutanoyl-[acyl-carrier-protein] hydro-lyase (EC 2.3.1.85, 2.3.1.86, 4.2.1.58), encoded by fabZ or fabA.
- NADH + H+ + (2E)-Octenoyl-[acp] -> NAD + Octanoyl-ACP in the cytosol. Octanoyl-[acyl-carrier protein]:malonyl-CoA C-acyltransferase(decarboxylating, oxoacyl- and enoyl-reducing) (EC 1.3.1.9, 2.3.1.86), encoded by fabI.
- Octanoyl-ACP + Malonyl-acyl-carrierprotein- -> CO2 + 3-oxodecanoyl-acp + ACP in the cytosol. Octanoyl-[acyl-carrier protein]:malonyl-[acyl-carrier-protein] C-acyltransferase (decarboxylating) (EC 2.3.1.179, 2.3.1.180, 2.3.1.41), encoded by fabB or WP_023337501.1 or fabF.
- (R)-3-Hydroxydecanoyl-[acyl-carrier protein] + NADP <-> 3-oxodecanoyl-acp + NADPH + H+ in the cytosol. (3R)-3-Hydroxydecanoyl-[acyl-carrier-protein]:NADP+ oxidoreductase (EC 1.1.1.100, 2.3.1.85, 2.3.1.86), encoded by fabG.
- hexadecanoyl-acp + CoA + H+ <-> Palmitoyl-CoA + ACP in the cytosol. [Acyl-carrier-protein] acetyltransferase, encoded by fabD or WP_023337896.1.
- H+ + Malonyl-CoA + ACP <-> CoA + Malonyl-acyl-carrierprotein- in the cytosol. Malonyl-CoA:[acyl-carrier-protein] S-malonyltransferase (EC 2.3.1.39, 2.3.1.85, 2.3.1.86), encoded by fabD or WP_023337896.1 or acpP.
- Butyryl-ACP + Malonyl-acyl-carrierprotein- -> 3-Oxohexanoyl-[acp] + CO2 + ACP in the cytosol. butyryl-[acyl-carrier protein]:malonyl-[acyl-carrier-protein] C-acyltransferase (decarboxylating) (EC 2.3.1.179, 2.3.1.180, 2.3.1.41), encoded by fabB or WP_023337501.1 or fabF.
- D-3-Hydroxyhexanoyl-[acp] + NADP <-> NADPH + 3-Oxohexanoyl-[acp] in the cytosol. (3R)-3-Hydroxyhexanoyl-[acyl-carrier-protein]:NADP+ oxidoreductase (EC 1.1.1.100, 2.3.1.85, 2.3.1.86), encoded by fabG.
- Acetyl-CoA + ACP <-> CoA + Acetyl-ACP in the cytosol. acetyl-CoA:[acyl-carrier-protein] S-acetyltransferase (EC 2.3.1.179, 2.3.1.180, 2.3.1.38), encoded by acpP.
- Acetyl-ACP + Malonyl-acyl-carrierprotein- -> CO2 + Acetoacetyl-ACP + ACP in the cytosol. Acyl-[acyl-carrier-protein]:malonyl-[acyl-carrier-protein] C-acyltransferase (decarboxylating) (EC 2.3.1.179, 2.3.1.180, 2.3.1.41), encoded by fabB or WP_023337501.1 or fabF.
- NADP + (R)-3-Hydroxybutanoyl-[acyl-carrier protein] <-> NADPH + Acetoacetyl-ACP in the cytosol. (3R)-3-Hydroxybutanoyl-[acyl-carrier protein]:NADP+ oxidoreductase (EC 1.1.1.100, 2.3.1.85, 2.3.1.86), encoded by fabG.
- Hexanoyl-ACP + H+ + Malonyl-acyl-carrierprotein- -> 3-oxooctanoyl-acp + CO2 + ACP in the cytosol. hexanoyl-[acyl-carrier protein]:malonyl-[acyl-carrier-protein] C-acyltransferase (decarboxylating) (EC 2.3.1.179, 2.3.1.180, 2.3.1.41), encoded by fabB or WP_023337501.1 or fabF.
- NADP + (R)-3-Hydroxyoctanoyl-[acyl-carrier protein] <-> NADPH + H+ + 3-oxooctanoyl-acp in the cytosol. (3R)-3-Hydroxyoctanoyl-[acyl-carrier-protein]:NADP+ oxidoreductase (EC 1.1.1.100, 2.3.1.85, 2.3.1.86), encoded by fabG.
- Acetyl-CoA + Malonyl-acyl-carrierprotein- -> Acetoacetyl-ACP + CoA + CO2 in the cytosol. FabH (EC 2.3.1.180), encoded by WP_014883377.1.
- Decanoyl-ACP + Malonyl-acyl-carrierprotein- -> 3-oxododecanoyl-acp + CO2 + ACP in the cytosol. Decanoyl-[acyl-carrier protein]:malonyl-[acyl-carrier-protein] C-acyltransferase (decarboxylating) (EC 2.3.1.179, 2.3.1.180, 2.3.1.41), encoded by fabB or WP_023337501.1 or fabF.
- D-3-Hydroxydodecanoyl-[acp] + NADP <-> NADPH + 3-oxododecanoyl-acp in the cytosol. (3R)-3-Hydroxydodecanoyl-[acyl-carrier-protein]:NADP+ oxidoreductase (EC 1.1.1.100, 2.3.1.85, 2.3.1.86), encoded by fabG.
- Dodecanoyl-ACP + Malonyl-acyl-carrierprotein- -> 3-oxotetradecanoyl-acp + CO2 + ACP in the cytosol. dodecanoyl-[acyl-carrier-protein]:malonyl-[acyl-carrier-protein] C-acyltransferase (decarboxylating) (EC 2.3.1.179, 2.3.1.180, 2.3.1.41), encoded by fabB or WP_023337501.1 or fabF.
- NADP + HMA <-> NADPH + 3-oxotetradecanoyl-acp in the cytosol. (3R)-3-Hydroxytetradecanoyl-[acyl-carrier-protein]:NADP+ oxidoreductase (EC 1.1.1.100, 2.3.1.85, 2.3.1.86), encoded by fabG.
- Myristoyl-ACP + Malonyl-acyl-carrierprotein- -> CO2 + 3-oxohexadecanoyl-acp + ACP in the cytosol. Tetradecanoyl-[acyl-carrier protein]:malonyl-[acyl-carrier-protein] C-acyltransferase (decarboxylating) (EC 2.3.1.179, 2.3.1.180, 2.3.1.41), encoded by fabB or WP_023337501.1 or fabF.
- R-3-hydroxypalmitoyl-acyl-carrierprotein- + NADP <-> 3-oxohexadecanoyl-acp + NADPH in the cytosol. (3R)-3-Hydroxypalmitoyl-[acyl-carrier-protein]:NADP+ oxidoreductase (EC 1.1.1.100, 2.3.1.85, 2.3.1.86), encoded by fabG.
- (R)-3-Hydroxybutanoyl-[acyl-carrier protein] <-> But-2-enoyl-[acyl-carrier protein] + H2O in the cytosol. (3R)-3-Hydroxybutanoyl-[acyl-carrier-protein] hydro-lyase (EC 4.2.1.58), encoded by fabA or fabZ.
- NADH + 2 H+ + But-2-enoyl-[acyl-carrier protein] -> NAD + Butyryl-ACP in the cytosol. Butyryl-[acyl-carrier protein]:malonyl-CoA C-acyltransferase(decarboxylating, oxoacyl- and enoyl-reducing) (EC 1.3.1.9, 2.3.1.86), encoded by fabI.
- HMA <-> (2E)-Tetradecenoyl-[acp] + H2O in the cytosol. (3R)-3-Hydroxypalmitoyl-[acyl-carrier-protein] hydro-lyase (EC 2.3.1.85, 2.3.1.86, 4.2.1.59), encoded by fabA.
- NADH + 2 H+ + (2E)-Tetradecenoyl-[acp] -> NAD + Myristoyl-ACP in the cytosol. Tetradecanoyl-[acyl-carrier protein]:malonyl-CoA C-acyltransferase(decarboxylating, oxoacyl- and enoyl-reducing) (EC 1.3.1.9, 2.3.1.86), encoded by fabI.
- D-3-Hydroxyhexanoyl-[acp] <-> (2E)-Hexenoyl-[acp] + H2O in the cytosol. (3R)-3-Hydroxybutanoyl-[acyl-carrier-protein] hydro-lyase (EC 2.3.1.85, 2.3.1.86, 4.2.1.58), encoded by fabA or fabZ.
- NADH + H+ + (2E)-Hexenoyl-[acp] -> NAD + Hexanoyl-ACP in the cytosol. Hexanoyl-[acyl-carrier protein]:malonyl-CoA C-acyltransferase(decarboxylating, oxoacyl- and enoyl-reducing) (EC 1.3.1.9, 2.3.1.86), encoded by fabI.
- ATP + CoA + Palmitate -> PPi + AMP + H+ + Palmitoyl-CoA in the cytosol. Palmitate:CoA ligase (AMP-forming) (EC 6.2.1.3), encoded by fadD.
- D-3-Hydroxydodecanoyl-[acp] <-> H2O + (2E)-Dodecenoyl-[acp] in the cytosol. (3R)-3-Hydroxybutanoyl-[acyl-carrier-protein] hydro-lyase (EC 2.3.1.85, 2.3.1.86, 4.2.1.58), encoded by fabA or fabZ.
- (2E)-Dodecenoyl-[acp] + NADH + 2 H+ -> Dodecanoyl-ACP + NAD in the cytosol. Dodecanoyl-[acyl-carrier protein]:malonyl-CoA C-acyltransferase(decarboxylating, oxoacyl- and enoyl-reducing) (EC 1.3.1.9, 2.3.1.86), encoded by fabI.
- ATP + Acetyl-CoA + H2CO3 -> ADP + Phosphate + H+ + Malonyl-CoA in the cytosol. Acetyl-CoA:carbon-dioxide ligase (ADP-forming) (EC 6.4.1.2), encoded by accD or accA.
- R-3-hydroxypalmitoyl-acyl-carrierprotein- <-> H2O + (2E)-Hexadecenoyl-[acp] in the cytosol. (3R)-3-Hydroxypalmitoyl-[acyl-carrier-protein] hydro-lyase (EC 2.3.1.85, 2.3.1.86, 4.2.1.61), encoded by fabA or fabZ.
- (2E)-Hexadecenoyl-[acp] + NADH + H+ -> NAD + hexadecanoyl-acp in the cytosol. Hexadecanoyl-[acyl-carrier protein]:malonyl-CoA C-acyltransferase(decarboxylating, oxoacyl- and enoyl-reducing) (EC 1.3.1.9, 2.3.1.86), encoded by fabI.
- (R)-3-Hydroxydecanoyl-[acyl-carrier protein] <-> H2O + H+ + (2E)-Decenoyl-[acp] in the cytosol. (3R)-3-Hydroxybutanoyl-[acyl-carrier-protein] hydro-lyase (EC 2.3.1.85, 2.3.1.86, 4.2.1.58), encoded by fabA.
- (2E)-Decenoyl-[acp] + NADH + 2 H+ -> NAD + Decanoyl-ACP in the cytosol. Decanoyl-[acyl-carrier protein]:malonyl-CoA C-acyltransferase(decarboxylating, oxoacyl- and enoyl-reducing) (EC 1.3.1.9, 2.3.1.86), encoded by fabI.
- (2E)-Decenoyl-[acp] <-> cis-3-Decenoyl-[acyl-carrier protein] in the cytosol. decenoyl-[acyl-carrier-protein] delta2-trans-delta3-cis-isomerase (EC 5.3.3.14), encoded by fabA or fabA.